Benzoate degradation in Shouchella clausii
Subsystem of 79880.20 (emmamglass/ProbioticsAndWomensHealth), a genome-scale metabolic model of Shouchella clausii. It holds 14 reactions and 17 genes.
The model file names no subsystems; reactions are grouped by the subsystem or pathway that their identifiers have in BiGG, VMH, KEGG or MetaCyc, so a group may be only a fragment of its pathway.
The model names genes by KEGG entries, such as bcl:ABC2008. These are probably homologs, not this organism's own genes.

1. 4-Carboxymuconolactone carboxy-lyase, EC 4.1.1.44
   4-Carboxymuconolactone + H+ → 3-oxoadipate-enol-lactone + CO2  (cytosol)
   Genes: bcl:ABC2008 or rsc:RCFBP_11121 or sen:SACE_5050

2. 4-Carboxymethylbut-3-en-4-olide enol-lactonohydrolase, EC 3.1.1.24
   3-oxoadipate-enol-lactone + H2O ⇌ 3-Oxoadipate + H+  (cytosol)
   Genes: bcl:ABC1120 or kbs:EPA93_05280

3. 4-Hydroxy-4-Methyl-2-Oxoglutarate Pyruvate-Lyase (Pyruvate-Forming), EC 4.1.3.17
   Parapyruvate ⇌ 2 Pyruvate  (cytosol)
   Genes: bmd:BMD_3681 or hfr:G5S34_14870

4. 4-Carboxy-4-Hydroxy-2-Oxoadipate Oxaloacetate-Lyase (Pyruvate-Forming), EC 4.1.3.17
   4-Carboxy-4-hydroxy-2-oxoadipate ⇌ Pyruvate + Oxaloacetate  (cytosol)
   Genes: bmd:BMD_3681 or hfr:G5S34_14870

5. 3-hydroxypimeloyl-CoA:NAD+ oxidoreductase, EC 1.1.1.259
   3-Hydroxypimelyl-CoA + NAD ⇌ 3-Ketopimelyl-CoA + NADH + H+  (cytosol)
   Genes: bcl:ABC2990 or cbw:RR42_s3042

6. dicarboxylate 3oxoacyl-coa thiolase (c7:0), EC 2.3.1.-
   CoA + 3-Ketopimelyl-CoA ⇌ Acetyl-CoA + Glutaryl-CoA  (cytosol)
   Genes: bcl:ABC2989

7. 2,5-Dihydro-5-oxofuran-2-acetate lyase (decyclizing), EC 5.5.1.1
   cis,cis-Muconate + H+ ⇌ (+)-Muconolactone  (cytosol)
   Genes: sht:KO02_15945

8. 2-Hydroxy-4-oxobutane-1,2,4-tricarboxylate 2,3-hydro-lyase, EC 4.2.1.83
   4-Carboxy-4-hydroxy-2-oxoadipate ⇌ 4-Oxalomesaconate + H2O  (cytosol)
   Genes: gct:GC56T3_2841

9. benzoate 1,2-dioxygenase, EC 1.14.12.10
   NADH + O2 + H+ + Benzoate → cis-1,2-dihydroxybenzoate + NAD  (cytosol)
   Genes: bcoh:BC6307_06760

10. rxn03898, EC 1.14.12.10
   NADPH + O2 + H+ + Benzoate → NADP + cis-1,2-dihydroxybenzoate  (cytosol)
   Genes: bcoh:BC6307_06760

11. (S)-3-Hydroxybutanoyl-CoA:NADP+ oxidoreductase, EC 1.1.1.157
   NADPH + H+ + Acetoacetyl-CoA ⇌ NADP + (S)-3-Hydroxybutyryl-CoA  (cytosol)
   Genes: bcl:ABC3890

12. Catechol:oxygen 2,3-oxidoreductase(decyclizing), EC 1.13.11.2
   O2 + Catechol → 2-Hydroxymuconic semialdehyde + H+  (cytosol)
   Genes: bcl:ABC0839

13. 2,3-dihydroxybenzenesulfonate 2,3-dioxygenase, EC 1.13.11.2
   3-Sulfocatechol + H2O + O2 → 2 H+ + Sulfite + 2-Hydroxymuconate  (cytosol)
   Genes: bcl:ABC0839

14. 4-oxalocrotonate tautomerase, EC 5.3.2.-, 5.3.2.6
   2-Hydroxymuconate ⇌ 4-Oxalocrotonate  (cytosol)
   Genes: bcl:ABC3905 or bcl:ABC0586